CFT073 (PaulineGHG/aucomana): D-galactose detoxification
Organism: an organism or community that the file does not name
3 reactions and 5 genes.

1. Galactokinase
   α-D-galactopyranose + ATP <=> H+ + α-D-galactose 1-phosphate + ADP  (cytosol)
   Genes: (c2570) or (c0833)

2. Galactose-1-phosphate uridylyltransferase
   H+ + UTP + α-D-galactose 1-phosphate <=> UDP-α-D-galactose + diphosphate  (cytosol)
   Genes: c0834

3. UDP-glucose 4-epimerase
   UDP-α-D-glucose <=> UDP-α-D-galactose  (cytosol)
   Genes: (c2560 and c0835) or (c2560) or (c0835)